One subsystem of YL58 (AGStecher/OMM12-Resource), a genome-scale metabolic model of Blautia producta: 3 reactions and 2 genes.

1. L-glutamine:D-fructose-6-phosphate isomerase (deaminating), EC 2.6.1.16, 5.3.1.19
   L-Glutamine + D-fructose-6-phosphate <-> L-Glutamate + D-Glucosamine phosphate  (cytosol)
   Genes: QQQ94282_1

2. L-glutamine:D-fructose-6-phosphate isomerase (deaminating), EC 2.6.1.16, 5.3.1.19
   L-Glutamine + 6-O-phosphonato-beta-D-fructofuranose <-> L-Glutamate + D-Glucosamine phosphate  (cytosol)
   Genes: QQQ94282_1

3. D-Glucosamine 1-phosphate 1,6-phosphomutase, EC 5.4.2.10
   D-Glucosamine1-phosphate <-> D-Glucosamine phosphate  (cytosol)
   Genes: QQQ94271_1

Subsystem: CMP-legionaminate biosynthesis I